# Pyruvate metabolism - Psychrobacter sp. YP14
KEGG pathway psyy00620
Organism: Psychrobacter sp. YP14 (Prokaryotes > Bacteria > other Gammaproteobacteria > Psychrobacter)
Genes are placed on KEGG's reference pathway by orthology. The organism may not use every step.
Class: Metabolism > Carbohydrate metabolism

[Pyruvate oxidation, pyruvate => acetyl-CoA (module M00307, complete in this genome)]
1) Pyruvate + Thiamin diphosphate => 2-(alpha-Hydroxyethyl)thiamine diphosphate. Pyruvate + Thiamin diphosphate <=> 2-(alpha-Hydroxyethyl)thiamine diphosphate + CO2 (R00014, EC 1.2.4.1). Catalysed by pyruvate dehydrogenase E1 component: aceE (DLE54_06460).
2) 2-(alpha-Hydroxyethyl)thiamine diphosphate + Enzyme N6-(lipoyl)lysine <=> [Dihydrolipoyllysine-residue acetyltransferase] S-acetyldihydrolipoyllysine + Thiamin diphosphate (R03270, EC 1.2.4.1). Catalysed by pyruvate dehydrogenase E1 component: aceE.
3) [Dihydrolipoyllysine-residue acetyltransferase] S-acetyldihydrolipoyllysine <=> Acetyl-CoA + Enzyme N6-(dihydrolipoyl)lysine. Acetyl-CoA + Enzyme N6-(dihydrolipoyl)lysine <=> CoA + [Dihydrolipoyllysine-residue acetyltransferase] S-acetyldihydrolipoyllysine (R02569, EC 2.3.1.12). Catalysed by pyruvate dehydrogenase E2 component (dihydrolipoyllysine-residue acetyltransferase): DLE54_06455.
  Alternative to steps 1-3: Pyruvate => Acetyl-CoA. Pyruvate + CoA + NAD+ <=> Acetyl-CoA + CO2 + NADH + H+ (R00209, EC 1.2.1.104). Catalysed by pyruvate dehydrogenase E1 component: aceE; dihydrolipoyl dehydrogenase: lpdA (DLE54_01335), DLE54_08245; pyruvate dehydrogenase E2 component (dihydrolipoyllysine-residue acetyltransferase): DLE54_06455.
4) Enzyme N6-(dihydrolipoyl)lysine <=> Enzyme N6-(lipoyl)lysine. Enzyme N6-(dihydrolipoyl)lysine + NAD+ <=> Enzyme N6-(lipoyl)lysine + NADH + H+ (R07618, EC 1.8.1.4). Catalysed by dihydrolipoyl dehydrogenase: lpdA, DLE54_08245.

[Phosphate acetyltransferase-acetate kinase pathway, acetyl-CoA => acetate (module M00579, complete in this genome)]
1) Acetyl-CoA <=> Acetyl phosphate. Acetyl-CoA + Orthophosphate <=> CoA + Acetyl phosphate (R00230, EC 2.3.1.8). Catalysed by phosphate acetyltransferase: DLE54_01750.
2) Acetyl phosphate <=> Acetate. ATP + Acetate <=> ADP + Acetyl phosphate (R00315, EC 2.7.2.1). Catalysed by acetate kinase: DLE54_01755.

[CAM (Crassulacean acid metabolism), dark (module M00168, complete in this genome)]
1) Phosphoenolpyruvate + CO2 => Oxaloacetate. Orthophosphate + Oxaloacetate <=> H2O + Phosphoenolpyruvate + CO2 (R00345, EC 4.1.1.31). Catalysed by phosphoenolpyruvate carboxylase: DLE54_02870.
2) Oxaloacetate <=> (S)-Malate. (S)-Malate + NAD+ <=> Oxaloacetate + NADH + H+ (R00342, EC 1.1.1.37). Catalysed by malate dehydrogenase: DLE54_08810.

[Further reactions]
  (S)-Malate <=> Pyruvate + CO2. (S)-Malate + NADP+ <=> Pyruvate + CO2 + NADPH + H+ (R00216, EC 1.1.1.40). Catalysed by malate dehydrogenase (oxaloacetate-decarboxylating)(NADP+): DLE54_06210.
  Pyruvate <=> Phosphoenolpyruvate. ATP + Pyruvate + H2O <=> AMP + Phosphoenolpyruvate + Orthophosphate (R00199, EC 2.7.9.2). Catalysed by pyruvate, water dikinase: DLE54_04790.
  Pyruvate => Acetyl phosphate. Pyruvate + Orthophosphate + Oxygen <=> Acetyl phosphate + Hydrogen peroxide + CO2 (R00207, EC 1.2.3.3). Catalysed by pyruvate oxidase: spxB (DLE54_07365).
  Acetate <=> Acetyl adenylate. ATP + Acetate <=> Diphosphate + Acetyl adenylate (R00316, EC 6.2.1.1). Catalysed by acetyl-CoA synthetase: acs (DLE54_03245), DLE54_04350.
  Acetyl adenylate <=> Acetyl-CoA. Acetyl adenylate + CoA <=> AMP + Acetyl-CoA (R00236, EC 6.2.1.1). Catalysed by acetyl-CoA synthetase: acs, DLE54_04350.
  Acetyl-CoA => Acetoacetyl-CoA. 2 Acetyl-CoA <=> CoA + Acetoacetyl-CoA (R00238, EC 2.3.1.9). Catalysed by acetyl-CoA C-acetyltransferase: DLE54_06385, DLE54_09550.
  Acetyl-CoA => (S)-Malate. (S)-Malate + CoA <=> Acetyl-CoA + H2O + Glyoxylate (R00472, EC 2.3.3.9). Catalysed by malate synthase: DLE54_07770.
  Acetyl-CoA => Malonyl-CoA. ATP + Acetyl-CoA + HCO3- <=> ADP + Orthophosphate + Malonyl-CoA (R00742, EC 6.4.1.2). Catalysed by acetyl-CoA carboxylase, biotin carboxylase subunit: accC (DLE54_07695), accC (DLE54_10675); acetyl-CoA carboxylase carboxyl transferase subunit alpha: DLE54_01675; acetyl-CoA carboxylase carboxyl transferase subunit beta: DLE54_03785; acetyl-CoA carboxylase biotin carboxyl carrier protein: accB (DLE54_07690), accB (DLE54_10670), DLE54_10700.
  Acetyl-CoA => alpha-Isopropylmalate. alpha-Isopropylmalate + CoA <=> Acetyl-CoA + 3-Methyl-2-oxobutanoic acid + H2O (R01213, EC 2.3.3.13). Catalysed by 2-isopropylmalate synthase: leuA (DLE54_05185).
  Pyruvate <=> (R)-Lactate. (R)-Lactate + Quinone <=> Pyruvate + Hydroquinone (R11591, EC 1.1.5.12). Catalysed by D-lactate dehydrogenase (quinone): DLE54_05410.
  (R)-Lactate => Pyruvate. (R)-Lactate + 2 Ferricytochrome c <=> Pyruvate + 2 Ferrocytochrome c + 2 H+ (R00197, EC 1.1.2.4). Catalysed by D-lactate dehydrogenase (cytochrome): DLE54_11400.
  (R)-Lactate <=> Pyruvate. (R)-Lactate + NAD+ <=> Pyruvate + NADH + H+ (R00704, EC 1.1.1.28). Catalysed by D-lactate dehydrogenase (quinone): DLE54_05410.
  (S)-Malate <=> Fumarate. (S)-Malate <=> Fumarate + H2O (R01082, EC 4.2.1.2). Catalysed by fumarate hydratase, class II: fumC (DLE54_09325).
  (S)-Lactate => Pyruvate. (S)-Lactate + 2 Ferricytochrome c <=> Pyruvate + 2 Ferrocytochrome c + 2 H+ (R00196, EC 1.1.2.3). Catalysed by L-lactate dehydrogenase (cytochrome): DLE54_07815.
  Acetaldehyde <=> Acetate. Acetaldehyde + NADP+ + H2O <=> Acetate + NADPH + H+ (R00711, EC 1.2.1.-). Catalysed by aldehyde dehydrogenase: DLE54_05810.
  Ethanol <=> Acetaldehyde. Ethanol + NAD+ <=> Acetaldehyde + NADH + H+ (R00754, EC 1.1.1.1). Catalysed by S-(hydroxymethyl)glutathione dehydrogenase / alcohol dehydrogenase: DLE54_05215; alcohol dehydrogenase: DLE54_05375.
  (R)-S-Lactoylglutathione => (R)-Lactate. (R)-S-Lactoylglutathione + H2O <=> Glutathione + (R)-Lactate (R01736, EC 3.1.2.6). Catalysed by hydroxyacylglutathione hydrolase: gloB (DLE54_06495).
  (R)-S-Lactoylglutathione <=> Methylglyoxal. (R)-S-Lactoylglutathione <=> Glutathione + Methylglyoxal (R02530, EC 4.4.1.5). Catalysed by lactoylglutathione lyase: gloA (DLE54_02080).

[Compounds on the reference map, across all species]
Pyruvate; Acetyl-CoA; Acetate; Oxaloacetate; Succinate; Formate; Thiamin diphosphate; Phosphoenolpyruvate; Malonyl-CoA; Acetaldehyde; Fumarate; (S)-Malate; (S)-Lactate; Acetyl phosphate; (R)-Lactate; Acetoacetyl-CoA; (S)-Lactaldehyde; Ethanol; Methylglyoxal; (R)-Lactaldehyde; (R)-2-Hydroxybutane-1,2,4-tricarboxylate; (R)-2-Ethylmalate; alpha-Isopropylmalate; Acetylenedicarboxylate; (R)-S-Lactoylglutathione; 2-Hydroxyethylenedicarboxylate; 2-(alpha-Hydroxyethyl)thiamine diphosphate; Acetyl adenylate; 2-Propylmalate; Enzyme N6-(lipoyl)lysine; Enzyme N6-(dihydrolipoyl)lysine; [Dihydrolipoyllysine-residue acetyltransferase] S-acetyldihydrolipoyllysine

[Modules complete in this genome]
  Phosphate acetyltransferase-acetate kinase pathway, acetyl-CoA => acetate (M00579)
  CAM (Crassulacean acid metabolism), dark (M00168)
  Pyruvate oxidation, pyruvate => acetyl-CoA (M00307)

[Related pathways]
  Glycolysis / Gluconeogenesis; Citrate cycle (TCA cycle); Fatty acid biosynthesis; Alanine, aspartate and glutamate metabolism; Glycine, serine and threonine metabolism; Valine, leucine and isoleucine biosynthesis; Lysine biosynthesis; Glyoxylate and dicarboxylate metabolism; Propanoate metabolism; Butanoate metabolism; Nicotinate and nicotinamide metabolism
